Pathway: Metabolic pathways - Pseudomonas sp. StFLB209 (part 8 of 10)
KEGG pathway pses01100
Organism: Pseudomonas sp. StFLB209 (Prokaryotes > Bacteria > other Gammaproteobacteria > Pseudomonas)
The steps and any description are KEGG's general ones. This genome's genes are matched to them by orthology.

## Further reactions
* Guanosine 3'-diphosphate 5'-triphosphate <=> Guanosine 3',5'-bis(diphosphate). Guanosine 3'-diphosphate 5'-triphosphate + H2O <=> Guanosine 3',5'-bis(diphosphate) + Orthophosphate (R03409, EC 3.6.1.11, 3.6.1.40). Catalysed by exopolyphosphatase / guanosine-5'-triphosphate,3'-diphosphate pyrophosphatase: PSCI_1462.
* Guanosine 3',5'-bis(diphosphate) <=> GDP. Guanosine 3',5'-bis(diphosphate) + H2O <=> GDP + Diphosphate (R00336, EC 3.1.7.2). Catalysed by GTP diphosphokinase / guanosine-3',5'-bis(diphosphate) 3'-diphosphatase: PSCI_1577.
* GDP <=> GTP. GTP + Pyruvate <=> GDP + Phosphoenolpyruvate (R00430, EC 2.7.1.40). Catalysed by pyruvate kinase: PSCI_2929.
* GTP <=> 3',5'-Cyclic GMP. GTP <=> 3',5'-Cyclic GMP + Diphosphate (R00434, EC 4.6.1.1). Catalysed by adenylate cyclase, class 1: cyaA (PSCI_1495).
* Guanine <=> GMP. GMP + Diphosphate <=> Guanine + 5-Phospho-alpha-D-ribose 1-diphosphate (R01229, EC 2.4.2.8). Catalysed by hypoxanthine phosphoribosyltransferase: PSCI_0807.
* Xanthine <=> Xanthosine 5'-phosphate. Xanthosine 5'-phosphate + Diphosphate <=> Xanthine + 5-Phospho-alpha-D-ribose 1-diphosphate (R02142, EC 2.4.2.8). Catalysed by hypoxanthine phosphoribosyltransferase: PSCI_0807.
* Xanthosine 5'-phosphate <=> Xanthosine. Xanthosine 5'-phosphate + H2O <=> Xanthosine + Orthophosphate (R02719, EC 3.1.3.5). Catalysed by 5'/3'-nucleotidase: surE.
* Xanthosine <=> Xanthine. Xanthosine + Orthophosphate <=> Xanthine + alpha-D-Ribose 1-phosphate (R02297, EC 2.4.2.1). Catalysed by purine/pyrimidine-nucleoside phosphorylase: PSCI_3675.
* dGTP <=> dGMP. dGTP + H2O <=> dGMP + Diphosphate (R01855, EC 3.6.1.-). Catalysed by XTP/dITP diphosphohydrolase: PSCI_1998.
* dGTP <=> Deoxyguanosine. dGTP + H2O <=> Deoxyguanosine + Triphosphate (R01856, EC 3.1.5.1). Catalysed by dGTPase: PSCI_3889.
* Deoxyguanosine <=> dGMP. dGMP + H2O <=> Deoxyguanosine + Orthophosphate (R01968, EC 3.1.3.5, 3.1.3.89). Catalysed by 5'/3'-nucleotidase: surE; 5'-nucleotidase: PSCI_4034.
* Dihydrofolate <=> Folate. Dihydrofolate + NAD+ <=> Folate + NADH + H+ (R02235, EC 1.5.1.3). Catalysed by dihydrofolate reductase: PSCI_2163.
* Folate <=> Tetrahydrofolate. Tetrahydrofolate + 2 NAD+ <=> Folate + 2 NADH + 2 H+ (R00937, EC 1.5.1.3). Catalysed by dihydrofolate reductase: PSCI_2163.
* Tetrahydrofolate <=> 10-Formyltetrahydrofolate. 10-Formyltetrahydrofolate + H2O <=> Formate + Tetrahydrofolate (R00944, EC 3.5.1.10). Catalysed by formyltetrahydrofolate deformylase: purU (PSCI_1313), purU (PSCI_2940), purU (PSCI_4494), PSCI_4792.
* Folinic acid <=> 5,10-Methenyltetrahydrofolate. ATP + Folinic acid + H+ <=> ADP + Orthophosphate + 5,10-Methenyltetrahydrofolate (R02301, EC 6.3.3.2). Catalysed by 5-formyltetrahydrofolate cyclo-ligase: PSCI_1446.
* Tetrahydrofolate <=> 10-Formyltetrahydrofolate. L-Methionyl-tRNA + 10-Formyltetrahydrofolate <=> Tetrahydrofolate + N-Formylmethionyl-tRNA (R03940, EC 2.1.2.9). Catalysed by methionyl-tRNA formyltransferase: fmt (PSCI_1692).
* Tetrahydrofolate <=> 5,10-Methenyltetrahydrofolate. 5'-Phosphoribosylglycinamide + 5,10-Methenyltetrahydrofolate + H2O <=> 5'-Phosphoribosyl-N-formylglycinamide + Tetrahydrofolate (R04326, EC 2.1.2.2). Catalysed by phosphoribosylglycinamide formyltransferase 1: purN.
* Folate <=> Tetrahydrofolate. Tetrahydrofolate + 2 NADP+ <=> Folate + 2 NADPH + 2 H+ (R00940, EC 1.5.1.3). Catalysed by dihydrofolate reductase: PSCI_2163.
* Dihydrofolate <=> Folate. Dihydrofolate + NADP+ <=> Folate + NADPH + H+ (R02236, EC 1.5.1.3). Catalysed by dihydrofolate reductase: PSCI_2163.
* Thiosulfate <=> Sulfite. Thiosulfate + Cyanide ion <=> Sulfite + Thiocyanate (R01931, EC 2.8.1.1). Catalysed by thiosulfate/3-mercaptopyruvate sulfurtransferase: PSCI_2176, PSCI_2350; thiosulfate sulfurtransferase: glpE (PSCI_1242).
* P1,P4-Bis(5'-adenosyl)tetraphosphate <=> ADP. P1,P4-Bis(5'-adenosyl)tetraphosphate + H2O <=> 2 ADP (R00125, EC 3.6.1.41). Catalysed by bis(5'-nucleosyl)-tetraphosphatase (symmetrical): apaH (PSCI_1241).
* AMP <=> Adenine. AMP + H2O <=> Adenine + D-Ribose 5-phosphate (R00182, EC 3.2.2.4). Catalysed by AMP nucleosidase: PSCI_2603; pyrimidine/purine-5'-nucleotide nucleosidase: PSCI_3427.
* Adenosine <=> Adenine. Adenosine + Orthophosphate <=> Adenine + alpha-D-Ribose 1-phosphate (R01561, EC 2.4.2.1). Catalysed by purine-nucleoside/S-methyl-5'-thioadenosine phosphorylase / adenosine deaminase: PSCI_1003; purine/pyrimidine-nucleoside phosphorylase: PSCI_3675.
* AMP <=> Adenine. AMP + Diphosphate <=> Adenine + 5-Phospho-alpha-D-ribose 1-diphosphate (R00190, EC 2.4.2.7). Catalysed by adenine phosphoribosyltransferase: PSCI_3643.
* ATP <=> AMP. ATP + H2O <=> AMP + Diphosphate (R00087, EC 3.6.1.9). Catalysed by nucleoside triphosphate diphosphatase: mazG.
* ATP <=> 3',5'-Cyclic AMP. ATP <=> 3',5'-Cyclic AMP + Diphosphate (R00089, EC 4.6.1.1). Catalysed by adenylate cyclase, class 1: cyaA.
* 3',5'-Cyclic AMP <=> AMP. 3',5'-Cyclic AMP + H2O <=> AMP (R00191, EC 3.1.4.53). Catalysed by 3',5'-cyclic-AMP phosphodiesterase: PSCI_2339.
* dATP <=> dADP. dATP + Pyruvate <=> dADP + Phosphoenolpyruvate (R01138, EC 2.7.1.40). Catalysed by pyruvate kinase: PSCI_2929.
* dADP <=> dAMP. ATP + dAMP <=> ADP + dADP (R01547, EC 2.7.4.3). Catalysed by adenylate kinase: adk.
* dAMP <=> Deoxyadenosine. dAMP + H2O <=> Deoxyadenosine + Orthophosphate (R02088, EC 3.1.3.5, 3.1.3.89). Catalysed by 5'/3'-nucleotidase: surE; 5'-nucleotidase: PSCI_4034.
* Methanesulfonic acid <=> Sulfite. Methanesulfonic acid + Reduced FMN + Oxygen <=> FMN + Sulfite + H2O + Formaldehyde (R10206, EC 1.14.14.34, 1.14.14.5). Catalysed by FMN reductase: PSCI_5462; alkanesulfonate monooxygenase: ssuD (PSCI_0271), PSCI_0868, PSCI_2461, PSCI_2467, PSCI_2472, PSCI_2475, PSCI_3629, PSCI_3757, PSCI_5015.
* L-Methionine <=> L-Methionine S-oxide. L-Methionine + Thioredoxin disulfide + H2O <=> L-Methionine S-oxide + Thioredoxin (R02025, EC 1.8.4.14). Catalysed by L-methionine (R)-S-oxide reductase: PSCI_0313.
* Cob(I)yrinate a,c diamide <=> Adenosyl cobyrinate a,c diamide. Cob(I)yrinate a,c diamide + ATP <=> Adenosyl cobyrinate a,c diamide + Triphosphate (R05220, EC 2.5.1.17). Catalysed by cob(I)alamin adenosyltransferase: PSCI_2882; cob(I)alamin adenosyltransferase: PSCI_0383.
* 1-(5'-Phosphoribosyl)-5-amino-4-imidazolecarboxamide <=> 5-Amino-4-imidazolecarboxyamide. 1-(5'-Phosphoribosyl)-5-amino-4-imidazolecarboxamide + Diphosphate <=> 5-Amino-4-imidazolecarboxyamide + 5-Phospho-alpha-D-ribose 1-diphosphate (R04378, EC 2.4.2.7). Catalysed by adenine phosphoribosyltransferase: PSCI_3643.
* Hypoxanthine <=> Adenine. Adenine + H2O <=> Hypoxanthine + Ammonia (R01244, EC 3.5.4.2). Catalysed by adenine deaminase: PSCI_1082.
* IMP <=> Hypoxanthine. IMP + Diphosphate <=> Hypoxanthine + 5-Phospho-alpha-D-ribose 1-diphosphate (R01132, EC 2.4.2.8). Catalysed by hypoxanthine phosphoribosyltransferase: PSCI_0807.
* Dimethylallyl diphosphate <=> tRNA containing 6-isopentenyladenosine. Dimethylallyl diphosphate + tRNA adenine <=> Diphosphate + tRNA containing 6-isopentenyladenosine (R01122, EC 2.5.1.75). Catalysed by tRNA dimethylallyltransferase: miaA (PSCI_2362).
* 3-Methyl-2-oxobutanoic acid <=> L-Valine. L-Valine + Pyruvate <=> 3-Methyl-2-oxobutanoic acid + L-Alanine (R01215, EC 2.6.1.66). Catalysed by alanine-synthesizing transaminase: PSCI_0318.
* 3-Methyl-2-oxobutanoic acid <=> [Dihydrolipoyllysine-residue (2-methylpropanoyl)transferase] S-(2-methylpropanoyl)dihydrolipoyllysine. 3-Methyl-2-oxobutanoic acid + Enzyme N6-(lipoyl)lysine <=> [Dihydrolipoyllysine-residue (2-methylpropanoyl)transferase] S-(2-methylpropanoyl)dihydrolipoyllysine + CO2 (R01701, EC 1.2.4.4). Catalysed by 2-oxoisovalerate dehydrogenase E1 component subunit alpha: pdhA; 2-oxoisovalerate dehydrogenase E1 component subunit beta: PSCI_0757.
* 2-Oxobutanoate <=> 2-(alpha-Hydroxypropyl)thiamine diphosphate. 2-Oxobutanoate + Thiamin diphosphate <=> 2-(alpha-Hydroxypropyl)thiamine diphosphate + CO2 (R10996, EC 1.2.4.4). Catalysed by 2-oxoisovalerate dehydrogenase E1 component subunit alpha: pdhA; 2-oxoisovalerate dehydrogenase E1 component subunit beta: PSCI_0757.
* 2-(alpha-Hydroxypropyl)thiamine diphosphate <=> Enzyme N6-(S-propyldihydrolipoyl)lysine. 2-(alpha-Hydroxypropyl)thiamine diphosphate + Enzyme N6-(lipoyl)lysine <=> Enzyme N6-(S-propyldihydrolipoyl)lysine + Thiamin diphosphate (R10997, EC 1.2.4.4). Catalysed by 2-oxoisovalerate dehydrogenase E1 component subunit alpha: pdhA; 2-oxoisovalerate dehydrogenase E1 component subunit beta: PSCI_0757.
* (S)-3-Methyl-2-oxopentanoic acid <=> [Dihydrolipoyllysine-residue (2-methylpropanoyl)transferase] S-(2-methylbutanoyl)dihydrolipoyllysine. (S)-3-Methyl-2-oxopentanoic acid + Enzyme N6-(lipoyl)lysine <=> [Dihydrolipoyllysine-residue (2-methylpropanoyl)transferase] S-(2-methylbutanoyl)dihydrolipoyllysine + CO2 (R04225, EC 1.2.4.4). Catalysed by 2-oxoisovalerate dehydrogenase E1 component subunit alpha: pdhA; 2-oxoisovalerate dehydrogenase E1 component subunit beta: PSCI_0757.
* (S)-2-Methylbutanoyl-CoA <=> [Dihydrolipoyllysine-residue (2-methylpropanoyl)transferase] S-(2-methylbutanoyl)dihydrolipoyllysine. (S)-2-Methylbutanoyl-CoA + Enzyme N6-(dihydrolipoyl)lysine <=> CoA + [Dihydrolipoyllysine-residue (2-methylpropanoyl)transferase] S-(2-methylbutanoyl)dihydrolipoyllysine (R03174, EC 2.3.1.168). Catalysed by 2-oxoisovalerate dehydrogenase E2 component (dihydrolipoyl transacylase): PSCI_0756.
* D-Fructose 1-phosphate <=> Glycerone phosphate. D-Fructose 1-phosphate <=> Glycerone phosphate + D-Glyceraldehyde (R02568, EC 4.1.2.13). Catalysed by fructose-bisphosphate aldolase, class II: PSCI_2135.
* D-Fructose 1-phosphate <=> D-Fructose 1,6-bisphosphate. ATP + D-Fructose 1-phosphate <=> ADP + D-Fructose 1,6-bisphosphate (R13203, EC 2.7.1.56). Catalysed by 1-phosphofructokinase: PSCI_2786.
* D-Fructose <=> D-Fructose 1-phosphate. Protein N(pi)-phospho-L-histidine + D-Fructose <=> Protein histidine + D-Fructose 1-phosphate (R03232, EC 2.7.1.202). Catalysed by fructose PTS system EIIBC or EIIC component: PSCI_2787.
* alpha-D-Glucose <=> beta-D-Glucose (R01602, EC 5.1.3.3). Catalysed by aldose 1-epimerase: PSCI_2535.
* beta-D-Glucose <=> beta-D-Glucose 6-phosphate. ATP + beta-D-Glucose <=> ADP + beta-D-Glucose 6-phosphate (R01600, EC 2.7.1.2). Catalysed by glucokinase: glk.
* CTP <=> CMP. CTP + H2O <=> CMP + Diphosphate (R00515, EC 3.6.1.9, 3.6.1.-). Catalysed by nucleoside triphosphate diphosphatase: mazG; nucleoside triphosphate pyrophosphatase: PSCI_2797.
* CMP <=> Cytosine. CMP + H2O <=> Cytosine + D-Ribose 5-phosphate (R00510, EC 3.2.2.10). Catalysed by pyrimidine/purine-5'-nucleotide nucleosidase: PSCI_3427.
* CMP <=> Cytidine. CMP + H2O <=> Cytidine + Orthophosphate (R00511, EC 3.1.3.5). Catalysed by 5'/3'-nucleotidase: surE.
* Uracil <=> Cytosine. Cytosine + H2O <=> Uracil + Ammonia (R00974, EC 3.5.4.1). Catalysed by cytosine/creatinine deaminase: PSCI_3375.
* Cytidine <=> Cytosine. Cytidine + Orthophosphate <=> Cytosine + alpha-D-Ribose 1-phosphate (R02296, EC 2.4.2.2). Catalysed by purine/pyrimidine-nucleoside phosphorylase: PSCI_3675.
* CDP <=> CMP. ATP + CMP <=> ADP + CDP (R00512, EC 2.7.4.25). Catalysed by CMP/dCMP kinase: cmk (PSCI_0344).
* dCTP <=> dUTP. dCTP + H2O <=> dUTP + Ammonia (R02325, EC 3.5.4.13). Catalysed by dCTP deaminase: dcd (PSCI_0477).
* dUDP <=> dUMP. ATP + dUMP <=> ADP + dUDP (R02098, EC 2.7.4.9). Catalysed by dTMP kinase: tmk.
* L-Pipecolate <=> Delta1-Piperideine-2-carboxylate. L-Pipecolate + NAD+ <=> Delta1-Piperideine-2-carboxylate + NADH + H+ (R02201, EC 1.5.1.1). Catalysed by 1-piperideine-2-carboxylate/1-pyrroline-2-carboxylate reductase [NAD(P)H]: PSCI_5175.
* D-Serine <=> Pyruvate. D-Serine <=> Pyruvate + Ammonia (R00221, EC 4.3.1.18). Catalysed by D-serine dehydratase: dsdA (PSCI_3625), PSCI_4492.
* L-Serine <=> Dehydroalanine. L-Serine <=> Dehydroalanine + H2O (R00590, EC 4.3.1.17). Catalysed by L-serine dehydratase: PSCI_0143, PSCI_2300.
* L-Serine <=> 5,10-Methylenetetrahydromethanopterin. L-Serine + 5,6,7,8-Tetrahydromethanopterin <=> 5,10-Methylenetetrahydromethanopterin + Glycine + H2O (R09099, EC 2.1.2.1). Catalysed by glycine hydroxymethyltransferase: glyA, PSCI_1318, PSCI_4491.
* N-Acetyl-D-glucosamine <=> N-Acetyl-alpha-D-glucosamine 1-phosphate. N-Acetyl-D-glucosamine + ATP <=> N-Acetyl-alpha-D-glucosamine 1-phosphate + ADP (R08968, EC 2.7.1.162, 2.7.1.-). Catalysed by N-acetylmuramate 1-kinase: PSCI_1235.
* Chitobiose <=> N-Acetyl-D-glucosamine. Chitobiose + H2O <=> 2 N-Acetyl-D-glucosamine (R00022, EC 3.2.1.52). Catalysed by beta-N-acetylhexosaminidase: PSCI_5473.
* Uroporphyrinogen I <=> Coproporphyrinogen I. Uroporphyrinogen I <=> Coproporphyrinogen I + 4 CO2 (R04972, EC 4.1.1.37). Catalysed by uroporphyrinogen decarboxylase: hemE.
* Protoporphyrin <=> Magnesium protoporphyrin. ATP + Protoporphyrin + Magnesium cation + H2O <=> ADP + Orthophosphate + Magnesium protoporphyrin + 2 H+ (R03877, EC 6.6.1.1). Catalysed by magnesium chelatase subunit I: PSCI_4339.
* Heme <=> Heme O. Heme + H2O + trans,trans-Farnesyl diphosphate <=> Heme O + Diphosphate (R07411, EC 2.5.1.141). Catalysed by heme o synthase: PSCI_0644.
* Heme O <=> Heme A. Heme O + H2O + 2 Acceptor <=> Heme A + 2 Reduced acceptor (R07412, EC 1.17.99.9). Catalysed by heme a synthase: PSCI_1651.
* L-Proline <=> 1-Pyrroline-2-carboxylate. L-Proline + NAD+ <=> 1-Pyrroline-2-carboxylate + NADH + H+ (R01246, EC 1.5.1.1). Catalysed by 1-piperideine-2-carboxylate/1-pyrroline-2-carboxylate reductase [NAD(P)H]: PSCI_5175.
* L-Proline <=> 1-Pyrroline-2-carboxylate. L-Proline + NADP+ <=> 1-Pyrroline-2-carboxylate + NADPH + H+ (R01249, EC 1.5.1.1). Catalysed by 1-piperideine-2-carboxylate/1-pyrroline-2-carboxylate reductase [NAD(P)H]: PSCI_5175.
* Hydroxyproline <=> L-1-Pyrroline-3-hydroxy-5-carboxylate. Hydroxyproline + NAD+ <=> L-1-Pyrroline-3-hydroxy-5-carboxylate + NADH + H+ (R03291, EC 1.5.1.2). Catalysed by pyrroline-5-carboxylate reductase: proC_2, PSCI_2003.
* Hydroxyproline <=> L-1-Pyrroline-3-hydroxy-5-carboxylate. Hydroxyproline + NADP+ <=> L-1-Pyrroline-3-hydroxy-5-carboxylate + NADPH + H+ (R03293, EC 1.5.1.2). Catalysed by pyrroline-5-carboxylate reductase: proC_2, PSCI_2003.
* alpha-D-Ribose 1-phosphate <=> D-Ribose 5-phosphate (R01057, EC 5.4.2.2). Catalysed by phosphoglucomutase: PSCI_4208; phosphomannomutase / phosphoglucomutase: PSCI_1587.
* UMP <=> UTP. UTP + H2O <=> UMP + Diphosphate (R00662, EC 3.6.1.9, 3.6.1.-). Catalysed by nucleoside triphosphate diphosphatase: mazG; nucleoside triphosphate pyrophosphatase: PSCI_2797; UTP pyrophosphatase: PSCI_2286.
* UMP <=> Uridine. UMP + H2O <=> Uridine + Orthophosphate (R00963, EC 3.1.3.5). Catalysed by 5'/3'-nucleotidase: surE.
* UMP <=> Uracil. UMP + Diphosphate <=> Uracil + 5-Phospho-alpha-D-ribose 1-diphosphate (R00966, EC 2.4.2.9). Catalysed by uracil phosphoribosyltransferase: upp (PSCI_0808); pyrimidine operon attenuation protein / uracil phosphoribosyltransferase: PSCI_2010.
* UMP <=> Uracil. UMP + H2O <=> Uracil + D-Ribose 5-phosphate (R12955, EC 3.2.2.10). Catalysed by pyrimidine/purine-5'-nucleotide nucleosidase: PSCI_3427.
* Riboflavin <=> FMN. FMN + H2O <=> Riboflavin + Orthophosphate (R00548, EC 3.1.3.102). Catalysed by FMN hydrolase / 5-amino-6-(5-phospho-D-ribitylamino)uracil phosphatase: PSCI_1503.
* Thiamin diphosphate <=> Thiamin monophosphate. Thiamin diphosphate + H2O <=> Thiamin monophosphate + Orthophosphate (R00615, EC 3.6.1.-). Catalysed by ribosome biogenesis GTPase / thiamine phosphate phosphatase: PSCI_2354.
* Thiamin diphosphate <=> Thiamin triphosphate. Thiamin diphosphate + ADP <=> Thiamin triphosphate + AMP (R11319, EC 2.7.4.3). Catalysed by adenylate kinase: adk.
* Inositol 1-phosphate <=> myo-Inositol. Inositol 1-phosphate + H2O <=> myo-Inositol + Orthophosphate (R01185, EC 3.1.3.25). Catalysed by myo-inositol-1(or 4)-monophosphatase: PSCI_0571.
* myo-Inositol <=> 2,4,6/3,5-Pentahydroxycyclohexanone. myo-Inositol + NAD+ <=> 2,4,6/3,5-Pentahydroxycyclohexanone + NADH + H+ (R01183, EC 1.1.1.18). Catalysed by myo-inositol 2-dehydrogenase / D-chiro-inositol 1-dehydrogenase: iolG (PSCI_0432), PSCI_5140.
* 2,4,6/3,5-Pentahydroxycyclohexanone <=> 3D-3,5/4-Trihydroxycyclohexane-1,2-dione. 2,4,6/3,5-Pentahydroxycyclohexanone <=> 3D-3,5/4-Trihydroxycyclohexane-1,2-dione + H2O (R02782, EC 4.2.1.44). Catalysed by inosose dehydratase: PSCI_0429, PSCI_0436.
* 3D-3,5/4-Trihydroxycyclohexane-1,2-dione <=> 5-Deoxy-D-glucuronate. 3D-3,5/4-Trihydroxycyclohexane-1,2-dione + H2O <=> 5-Deoxy-D-glucuronate (R08603, EC 3.7.1.22). Catalysed by 3D-(3,5/4)-trihydroxycyclohexane-1,2-dione acylhydrolase (decyclizing): iolD (PSCI_0433).
* 5-Deoxy-D-glucuronate <=> 2-Deoxy-5-keto-D-gluconic acid (R08503, EC 5.3.1.30). Catalysed by 5-deoxy-glucuronate isomerase: PSCI_0435.
* Triacylated phosphatidyl-myo-inositol dimannoside <=> Triacylated phosphatidyl-myo-inositol trimannoside. GDP-D-mannose + Triacylated phosphatidyl-myo-inositol dimannoside <=> GDP + Triacylated phosphatidyl-myo-inositol trimannoside (R11994, EC 2.4.1.-). Catalysed by alpha-1,6-mannosyltransferase: PSCI_2943.
* Menaquinone <=> Menaquinol. Menaquinone + H+ + NADH <=> Menaquinol + NAD+ (R02964, EC 1.6.5.2). Catalysed by NAD(P)H dehydrogenase (quinone): PSCI_0363, PSCI_3118; NAD(P)H dehydrogenase (quinone): PSCI_0404; NAD(P)H dehydrogenase (quinone): PSCI_4230.
* 4-Hydroxybenzoate <=> 4-Hydroxybenzaldehyde. 4-Hydroxybenzaldehyde + NAD+ + H2O <=> 4-Hydroxybenzoate + NADH + H+ (R01293, EC 1.2.1.28). Catalysed by benzaldehyde dehydrogenase (NAD): xylC.
* 4-Hydroxybenzoate <=> 3,4-Dihydroxybenzoate. 4-Hydroxybenzoate + Oxygen + NADPH + H+ <=> 3,4-Dihydroxybenzoate + NADP+ + H2O (R01298, EC 1.14.13.2). Catalysed by p-hydroxybenzoate 3-monooxygenase: PSCI_3425.
* 2-Polyprenyl-6-methoxyphenol <=> 2-Polyprenyl-6-methoxy-1,4-benzoquinone. 2-Polyprenyl-6-methoxyphenol + Oxygen <=> 2-Polyprenyl-6-methoxy-1,4-benzoquinone + H2O (R08773, EC 1.14.13.-). Catalysed by 2-octaprenyl-6-methoxyphenol hydroxylase: PSCI_1441.
* 2-Polyprenyl-6-methoxy-1,4-benzoquinone <=> 2-Polyprenyl-3-methyl-6-methoxy-1,4-benzoquinone. 2-Polyprenyl-6-methoxy-1,4-benzoquinone + S-Adenosyl-L-methionine <=> 2-Polyprenyl-3-methyl-6-methoxy-1,4-benzoquinone + S-Adenosyl-L-homocysteine (R08774). Catalysed by demethylmenaquinone methyltransferase / 2-methoxy-6-polyprenyl-1,4-benzoquinol methylase: ubiE.
* 2-Polyprenyl-3-methyl-6-methoxy-1,4-benzoquinone <=> 2-Polyprenyl-3-methyl-5-hydroxy-6-methoxy-1,4-benzoquinone. 2-Polyprenyl-3-methyl-6-methoxy-1,4-benzoquinone + Reduced acceptor + Oxygen <=> 2-Polyprenyl-3-methyl-5-hydroxy-6-methoxy-1,4-benzoquinone + Acceptor + H2O (R08775, EC 1.14.13.-). Catalysed by 3-demethoxyubiquinol 3-hydroxylase: PSCI_1215.
* Links Ubiquinol and Ubiquinone. 2 Ubiquinol + Oxygen + 4 H+ <=> 2 Ubiquinone + 2 H2O + 4 H+ (R11325, EC 7.1.1.7). Catalysed by cytochrome bd ubiquinol oxidase subunit I: PSCI_1058; cytochrome bd ubiquinol oxidase subunit II: PSCI_1057.
* Links Ubiquinol and Ubiquinone. 2 Ubiquinol + Oxygen + 8 H+ <=> 2 Ubiquinone + 2 H2O + 8 H+ (R11335, EC 7.1.1.3). Catalysed by cytochrome o ubiquinol oxidase subunit II: PSCI_0648; cytochrome o ubiquinol oxidase subunit I: PSCI_0647.
* Carboxynorspermidine <=> Norspermidine. Carboxynorspermidine <=> Norspermidine + CO2 (R09082, EC 4.1.1.96). Catalysed by carboxynorspermidine decarboxylase: PSCI_2686.
* meso-2,6-Diaminoheptanedioate <=> UDP-N-acetylmuramoyl-L-alanyl-gamma-D-glutamyl-meso-2,6-diaminopimelate. ATP + UDP-N-acetylmuramoyl-L-alanyl-D-glutamate + meso-2,6-Diaminoheptanedioate <=> ADP + Orthophosphate + UDP-N-acetylmuramoyl-L-alanyl-gamma-D-glutamyl-meso-2,6-diaminopimelate (R02788, EC 6.3.2.13). Catalysed by UDP-N-acetylmuramoyl-L-alanyl-D-glutamate--2,6-diaminopimelate ligase: murE (PSCI_2853).
* UDP-N-acetylmuramoyl-L-alanyl-gamma-D-glutamyl-meso-2,6-diaminopimelate <=> UDP-N-acetylmuramoyl-L-alanyl-D-glutamyl-6-carboxy-L-lysyl-D-alanyl-D-alanine. ATP + UDP-N-acetylmuramoyl-L-alanyl-gamma-D-glutamyl-meso-2,6-diaminopimelate + D-Alanyl-D-alanine <=> ADP + Orthophosphate + UDP-N-acetylmuramoyl-L-alanyl-D-glutamyl-6-carboxy-L-lysyl-D-alanyl-D-alanine (R04617, EC 6.3.2.10). Catalysed by UDP-N-acetylmuramoyl-tripeptide--D-alanyl-D-alanine ligase: PSCI_2854.
* UDP-N-acetylmuramoyl-L-alanyl-D-glutamyl-6-carboxy-L-lysyl-D-alanyl-D-alanine <=> Undecaprenyl-diphospho-N-acetylmuramoyl-L-alanyl-D-glutamyl-meso-2,6-diaminopimeloyl-D-alanyl-D-alanine. UDP-N-acetylmuramoyl-L-alanyl-D-glutamyl-6-carboxy-L-lysyl-D-alanyl-D-alanine + di-trans,poly-cis-Undecaprenyl phosphate <=> UMP + Undecaprenyl-diphospho-N-acetylmuramoyl-L-alanyl-D-glutamyl-meso-2,6-diaminopimeloyl-D-alanyl-D-alanine (R05630, EC 2.7.8.13). Catalysed by phospho-N-acetylmuramoyl-pentapeptide-transferase: mraY (PSCI_2855).
* Undecaprenyl-diphospho-N-acetylmuramoyl-L-alanyl-D-glutamyl-meso-2,6-diaminopimeloyl-D-alanyl-D-alanine <=> Undecaprenyl-diphospho-N-acetylmuramoyl-(N-acetylglucosamine)-L-alanyl-D-glutamyl-meso-2,6-diaminopimeloyl-D-alanyl-D-alanine. Undecaprenyl-diphospho-N-acetylmuramoyl-L-alanyl-D-glutamyl-meso-2,6-diaminopimeloyl-D-alanyl-D-alanine + UDP-N-acetyl-alpha-D-glucosamine <=> Undecaprenyl-diphospho-N-acetylmuramoyl-(N-acetylglucosamine)-L-alanyl-D-glutamyl-meso-2,6-diaminopimeloyl-D-alanyl-D-alanine + UDP (R05032, EC 2.4.1.227). Catalysed by UDP-N-acetylglucosamine--N-acetylmuramyl-(pentapeptide) pyrophosphoryl-undecaprenol N-acetylglucosamine transferase: murG (PSCI_2858).
* UDP-glucose <=> D-Glucose 1-phosphate. UDP-glucose + H2O <=> UMP + D-Glucose 1-phosphate (R00287, EC 3.6.1.9). Catalysed by nucleoside triphosphate diphosphatase: mazG.
* UDP-glucose <=> Cellulose. UDP-glucose + Cellulose <=> UDP + Cellulose (R02889, EC 2.4.1.12). Catalysed by cellulose synthase (UDP-forming): PSCI_5323.
* Cellobiose <=> D-Glucose. Cellobiose + H2O <=> 2 D-Glucose (R00306, EC 3.2.1.21). Catalysed by beta-glucosidase: PSCI_2965.
* Cellodextrin <=> Cellobiose. Cellodextrin + (n-2) H2O <=> (n-2) D-Glucose + Cellobiose (R02887, EC 3.2.1.21). Catalysed by beta-glucosidase: PSCI_2965.
* beta-D-Glucoside <=> D-Glucose. beta-D-Glucoside + H2O <=> D-Glucose + ROH (R03527, EC 3.2.1.21). Catalysed by beta-glucosidase: PSCI_2965.
* D-Glucuronolactone <=> D-Glucarate. D-Glucuronolactone + NAD+ + 2 H2O <=> D-Glucarate + NADH + H+ (R02957, EC 1.2.1.3). Catalysed by aldehyde dehydrogenase (NAD+): PSCI_4611.
* D-Glucarate <=> 5-Dehydro-4-deoxy-D-glucarate. D-Glucarate <=> 5-Dehydro-4-deoxy-D-glucarate + H2O (R02752, EC 4.2.1.40). Catalysed by glucarate dehydratase: PSCI_1800, PSCI_5216.
* 5-Dehydro-4-deoxy-D-glucarate <=> 2,5-Dioxopentanoate. 5-Dehydro-4-deoxy-D-glucarate <=> 2,5-Dioxopentanoate + H2O + CO2 (R02279, EC 4.2.1.41). Catalysed by 5-dehydro-4-deoxyglucarate dehydratase: PSCI_2636.
* 2,5-Dioxopentanoate <=> 2-Oxoglutarate. 2,5-Dioxopentanoate + NAD+ + H2O <=> 2-Oxoglutarate + NADH + H+ (R11768, EC 1.2.1.-). Catalysed by alpha-ketoglutaric semialdehyde dehydrogenase: PSCI_0906.
* D-Glucarate <=> 2-Dehydro-3-deoxy-D-glucarate. D-Glucarate <=> 2-Dehydro-3-deoxy-D-glucarate + H2O (R08056, EC 4.2.1.40). Catalysed by glucarate dehydratase: PSCI_1800, PSCI_5216.
* L-Lyxonate <=> 2-Dehydro-3-deoxy-L-arabinonate. L-Lyxonate <=> 2-Dehydro-3-deoxy-L-arabinonate + H2O (R12761, EC 4.2.1.176). Catalysed by L-lyxonate dehydratase: PSCI_3331.
* L-Arabinonate <=> 2-Dehydro-3-deoxy-L-arabinonate. L-Arabinonate <=> 2-Dehydro-3-deoxy-L-arabinonate + H2O (R02522, EC 4.2.1.25). Catalysed by L-arabonate dehydrase: PSCI_2055.
* O-Succinyl-L-homoserine <=> L-Homocysteine. O-Succinyl-L-homoserine + Hydrogen sulfide <=> L-Homocysteine + Succinate (R01288, EC 2.5.1.-). Catalysed by O-succinylhomoserine sulfhydrylase: PSCI_5572.
* Toluate <=> cis-1,2-Dihydroxy-4-methylcyclohexa-3,5-diene-1-carboxylate. Toluate + Oxygen + NADPH + H+ <=> cis-1,2-Dihydroxy-4-methylcyclohexa-3,5-diene-1-carboxylate + NADP+ (R05291, EC 1.14.12.-). Catalysed by benzoate/toluate 1,2-dioxygenase subunit alpha: PSCI_4809; benzoate/toluate 1,2-dioxygenase subunit beta: xylYI; benzoate/toluate 1,2-dioxygenase reductase component: PSCI_4807.
* cis-1,2-Dihydroxy-4-methylcyclohexa-3,5-diene-1-carboxylate <=> 4-Methylcatechol. cis-1,2-Dihydroxy-4-methylcyclohexa-3,5-diene-1-carboxylate + NADP+ <=> 4-Methylcatechol + CO2 + NADPH + H+ (R05293, EC 1.3.1.67). Catalysed by dihydroxycyclohexadiene carboxylate dehydrogenase: benD.
* Indole-3-acetaldehyde <=> Indole-3-acetate. Indole-3-acetaldehyde + NAD+ + H2O <=> Indole-3-acetate + NADH + H+ (R02678, EC 1.2.1.3). Catalysed by aldehyde dehydrogenase (NAD+): PSCI_4611.
* (Indol-3-yl)acetamide <=> Indole-3-acetate. (Indol-3-yl)acetamide + H2O <=> Indole-3-acetate + Ammonia (R03096, EC 3.5.1.4). Catalysed by amidase: PSCI_2152, PSCI_4566, PSCI_4876.
* 3-Indoleacetonitrile <=> Indole-3-acetate. 3-Indoleacetonitrile + 2 H2O <=> Indole-3-acetate + Ammonia (R03093, EC 3.5.5.1). Catalysed by nitrilase: PSCI_5234.
* 4-Hydroxybenzoyl-CoA <=> 4-Hydroxybenzoate. 4-Hydroxybenzoyl-CoA + H2O <=> 4-Hydroxybenzoate + CoA (R01301, EC 3.1.2.23). Catalysed by 4-hydroxybenzoyl-CoA thioesterase: PSCI_3265.
* Phenylacetyl-CoA <=> Phenylacetic acid. Phenylacetyl-CoA + H2O <=> Phenylacetic acid + CoA (R09840, EC 3.1.2.-). Catalysed by acyl-CoA thioesterase: PSCI_3558.
* 3,4-Dihydroxyphenylacetaldehyde <=> 3,4-Dihydroxyphenylacetate. 3,4-Dihydroxyphenylacetaldehyde + NAD+ + H2O <=> 3,4-Dihydroxyphenylacetate + NADH + H+ (R03300, EC 1.2.1.39). Catalysed by phenylacetaldehyde dehydrogenase: PSCI_3394.
* L-Formylkynurenine <=> Formylanthranilate. L-Formylkynurenine + H2O <=> Formylanthranilate + L-Alanine (R03936, EC 3.7.1.3). Catalysed by kynureninase: PSCI_0277.
* Formylanthranilate <=> Anthranilate. Formylanthranilate + H2O <=> Formate + Anthranilate (R00988, EC 3.5.1.9). Catalysed by arylformamidase: kynB.
* Anthranilate <=> L-Kynurenine. L-Kynurenine + H2O <=> Anthranilate + L-Alanine (R00987, EC 3.7.1.3). Catalysed by kynureninase: PSCI_0277.
* 3-Hydroxyanthranilate <=> Cinnavalininate. 2 3-Hydroxyanthranilate + 4 Oxygen <=> Cinnavalininate + 2 Superoxide + 2 Hydrogen peroxide + 2 H+ (R02670, EC 1.11.1.6). Catalysed by catalase: katA (PSCI_1164), katE (PSCI_1646).
* Nicotinate D-ribonucleotide <=> Nicotinate. Nicotinate D-ribonucleotide + Diphosphate + ADP + Orthophosphate <=> Nicotinate + 5-Phospho-alpha-D-ribose 1-diphosphate + ATP + H2O + H+ (R01724, EC 6.3.4.21). Catalysed by nicotinate phosphoribosyltransferase: PSCI_2386, pncB_2 (PSCI_4520).
* Nicotinate <=> Nicotinamide. Nicotinamide + H2O <=> Nicotinate + Ammonia (R01268, EC 3.5.1.19). Catalysed by nicotinamidase/pyrazinamidase: PSCI_4521, PSCI_5240.
* Nicotinate D-ribonucleotide <=> Deamino-NAD+. Deamino-NAD+ + H2O <=> AMP + Nicotinate D-ribonucleotide (R03004, EC 3.6.1.22, 3.6.1.9). Catalysed by NAD+ diphosphatase: nudC (PSCI_4319); nucleoside triphosphate diphosphatase: mazG.
* Nicotinate D-ribonucleotide <=> Nicotinate D-ribonucleoside. Nicotinate D-ribonucleotide + H2O <=> Nicotinate D-ribonucleoside + Orthophosphate (R03346, EC 3.1.3.5). Catalysed by 5'/3'-nucleotidase: surE.
* NAD+ <=> NADP+. ATP + NAD+ <=> ADP + NADP+ (R00104, EC 2.7.1.23). Catalysed by NAD+ kinase: ppnK (PSCI_5551).
* NAD+ <=> NADP+. NADPH + NAD+ <=> NADP+ + NADH (R00112, EC 1.6.1.1). Catalysed by NAD(P) transhydrogenase: PSCI_3766.
* NAD+ <=> Nicotinamide. NAD+ + Histone N6-acetyl-L-lysine + H2O <=> Nicotinamide + Histone-L-lysine + O-Acetyl-ADP-ribose + H+ (R10633, EC 2.3.1.286). Catalysed by NAD-dependent protein deacetylase/lipoamidase: PSCI_0386, PSCI_4447.
